Model Exported from COBRA Toolbox (emilpaulitz/PCM): Water-water cycle (part 18 of 47)
Organism: an organism or community that the file does not name
1231 reactions and 67 genes.

550. photosystem II (PSII_h_EXP_303), EC 1.10.3.9
   2 H2O, water [chloroplast] + 4 H+, proton [chloroplast] + 4 Photon [chloroplast] + 2 Plastoquinone-9 [chloroplast] + 0.0101535 prot_G00236 [chloroplast] + 0.00851752 prot_G00247 [chloroplast] + 0.0043989 prot_G00294 [chloroplast] + 0.00585607 prot_G00357 [chloroplast] + 0.00411388 prot_G00602 [chloroplast] + 0.00354605 prot_G00645 [chloroplast] + 0.00334461 prot_G00899 [chloroplast] + 0.00747528 prot_G01087 [chloroplast] + 0.0106338 prot_G01424 [chloroplast] + 0.0033811 prot_G01591 [chloroplast] + 0.0170967 prot_G01606 [chloroplast] + 0.0118793 prot_G01693 [chloroplast] + 0.0266649 prot_G01748 [chloroplast] + 0.0144323 prot_P56761 [chloroplast] + 0.00342562 prot_P56779 [chloroplast] + 0.00150243 prot_P56781 [chloroplast] + 0.0025454 prot_P56782 [chloroplast] + 0.00239724 prot_P56790 [chloroplast] + 0.00163125 prot_P60129 [chloroplast] + 0.00139477 prot_P61839 [chloroplast] + 0.00161446 prot_P62095 [chloroplast] + 0.00152104 prot_P62100 [chloroplast] + 0.00138054 prot_P62109 [chloroplast] + 0.00172321 prot_P62113 [chloroplast] -> O2, oxygen [chloroplast] + 4 H+, proton [thylakoidLumen] + 2 Plastoquinol-9 [chloroplast]
   Genes: ATSah_0_CG10210 and ATSah_0_CG10990 and ATSah_0_CG11090 and ATSah_0_CG11420 and ATSah_0_1G15510 and ATSah_0_1G42560 and ATSah_0_1G60130 and ATSah_0_1G70900 and ATSah_0_2G15380 and ATSah_0_2G30860 and ATSah_0_3G30240 and ATSah_0_4G14820 and ATSah_0_5G64760 and AtCg00070 and AtCg00080 and AtCg00220 and AtCg00270 and AtCg00300 and AtCg00550 and AtCg00560 and AtCg00570 and AtCg00580 and AtCg00690 and AtCg00700
   KEGG R09503; MetaNetX MNXR112923

551. photosystem II (PSII_h_EXP_304), EC 1.10.3.9
   2 H2O, water [chloroplast] + 4 H+, proton [chloroplast] + 4 Photon [chloroplast] + 2 Plastoquinone-9 [chloroplast] + 0.0101535 prot_G00236 [chloroplast] + 0.00851752 prot_G00247 [chloroplast] + 0.0043989 prot_G00294 [chloroplast] + 0.00585607 prot_G00357 [chloroplast] + 0.00411388 prot_G00602 [chloroplast] + 0.00354605 prot_G00645 [chloroplast] + 0.00334461 prot_G00899 [chloroplast] + 0.00747528 prot_G01087 [chloroplast] + 0.0106338 prot_G01424 [chloroplast] + 0.0170967 prot_G01637 [chloroplast] + 0.0033811 prot_G01673 [chloroplast] + 0.0118793 prot_G01693 [chloroplast] + 0.0266649 prot_G01748 [chloroplast] + 0.0144323 prot_P56761 [chloroplast] + 0.00342562 prot_P56779 [chloroplast] + 0.00150243 prot_P56781 [chloroplast] + 0.0025454 prot_P56782 [chloroplast] + 0.00239724 prot_P56790 [chloroplast] + 0.00163125 prot_P60129 [chloroplast] + 0.00139477 prot_P61839 [chloroplast] + 0.00161446 prot_P62095 [chloroplast] + 0.00152104 prot_P62100 [chloroplast] + 0.00138054 prot_P62109 [chloroplast] + 0.00172321 prot_P62113 [chloroplast] -> O2, oxygen [chloroplast] + 4 H+, proton [thylakoidLumen] + 2 Plastoquinol-9 [chloroplast]
   Genes: ATSah_0_CG10210 and ATSah_0_CG10980 and ATSah_0_CG11100 and ATSah_0_CG11420 and ATSah_0_1G15510 and ATSah_0_1G42560 and ATSah_0_1G60130 and ATSah_0_1G70900 and ATSah_0_2G15380 and ATSah_0_2G30860 and ATSah_0_3G30240 and ATSah_0_4G14820 and ATSah_0_5G64760 and AtCg00070 and AtCg00080 and AtCg00220 and AtCg00270 and AtCg00300 and AtCg00550 and AtCg00560 and AtCg00570 and AtCg00580 and AtCg00690 and AtCg00700
   KEGG R09503; MetaNetX MNXR112923

552. photosystem II (PSII_h_EXP_305), EC 1.10.3.9
   2 H2O, water [chloroplast] + 4 H+, proton [chloroplast] + 4 Photon [chloroplast] + 2 Plastoquinone-9 [chloroplast] + 0.0101535 prot_G00236 [chloroplast] + 0.00851752 prot_G00247 [chloroplast] + 0.0043989 prot_G00294 [chloroplast] + 0.00585607 prot_G00357 [chloroplast] + 0.00411388 prot_G00602 [chloroplast] + 0.00354605 prot_G00645 [chloroplast] + 0.00334461 prot_G00899 [chloroplast] + 0.00747528 prot_G01087 [chloroplast] + 0.0106338 prot_G01424 [chloroplast] + 0.0170967 prot_G01637 [chloroplast] + 0.0033811 prot_G01701 [chloroplast] + 0.0118793 prot_G01719 [chloroplast] + 0.0266649 prot_G01748 [chloroplast] + 0.0144323 prot_P56761 [chloroplast] + 0.00342562 prot_P56779 [chloroplast] + 0.00150243 prot_P56781 [chloroplast] + 0.0025454 prot_P56782 [chloroplast] + 0.00239724 prot_P56790 [chloroplast] + 0.00163125 prot_P60129 [chloroplast] + 0.00139477 prot_P61839 [chloroplast] + 0.00161446 prot_P62095 [chloroplast] + 0.00152104 prot_P62100 [chloroplast] + 0.00138054 prot_P62109 [chloroplast] + 0.00172321 prot_P62113 [chloroplast] -> O2, oxygen [chloroplast] + 4 H+, proton [thylakoidLumen] + 2 Plastoquinol-9 [chloroplast]
   Genes: ATSah_0_CG10210 and ATSah_0_CG10890 and ATSah_0_CG10980 and ATSah_0_CG11620 and ATSah_0_1G15510 and ATSah_0_1G42560 and ATSah_0_1G60130 and ATSah_0_1G70900 and ATSah_0_2G15380 and ATSah_0_2G30860 and ATSah_0_3G30240 and ATSah_0_4G14820 and ATSah_0_5G64760 and AtCg00070 and AtCg00080 and AtCg00220 and AtCg00270 and AtCg00300 and AtCg00550 and AtCg00560 and AtCg00570 and AtCg00580 and AtCg00690 and AtCg00700
   KEGG R09503; MetaNetX MNXR112923

553. photosystem II (PSII_h_EXP_306), EC 1.10.3.9
   2 H2O, water [chloroplast] + 4 H+, proton [chloroplast] + 4 Photon [chloroplast] + 2 Plastoquinone-9 [chloroplast] + 0.0101535 prot_G00236 [chloroplast] + 0.00851752 prot_G00247 [chloroplast] + 0.0043989 prot_G00294 [chloroplast] + 0.00585607 prot_G00357 [chloroplast] + 0.00411388 prot_G00602 [chloroplast] + 0.00354605 prot_G00645 [chloroplast] + 0.00334461 prot_G00899 [chloroplast] + 0.00747528 prot_G01087 [chloroplast] + 0.0106338 prot_G01424 [chloroplast] + 0.0033811 prot_G01591 [chloroplast] + 0.0170967 prot_G01712 [chloroplast] + 0.0118793 prot_G01719 [chloroplast] + 0.0266649 prot_G01748 [chloroplast] + 0.0144323 prot_P56761 [chloroplast] + 0.00342562 prot_P56779 [chloroplast] + 0.00150243 prot_P56781 [chloroplast] + 0.0025454 prot_P56782 [chloroplast] + 0.00239724 prot_P56790 [chloroplast] + 0.00163125 prot_P60129 [chloroplast] + 0.00139477 prot_P61839 [chloroplast] + 0.00161446 prot_P62095 [chloroplast] + 0.00152104 prot_P62100 [chloroplast] + 0.00138054 prot_P62109 [chloroplast] + 0.00172321 prot_P62113 [chloroplast] -> O2, oxygen [chloroplast] + 4 H+, proton [thylakoidLumen] + 2 Plastoquinol-9 [chloroplast]
   Genes: ATSah_0_CG10210 and ATSah_0_CG10880 and ATSah_0_CG10990 and ATSah_0_CG11620 and ATSah_0_1G15510 and ATSah_0_1G42560 and ATSah_0_1G60130 and ATSah_0_1G70900 and ATSah_0_2G15380 and ATSah_0_2G30860 and ATSah_0_3G30240 and ATSah_0_4G14820 and ATSah_0_5G64760 and AtCg00070 and AtCg00080 and AtCg00220 and AtCg00270 and AtCg00300 and AtCg00550 and AtCg00560 and AtCg00570 and AtCg00580 and AtCg00690 and AtCg00700
   KEGG R09503; MetaNetX MNXR112923

554. photosystem II (PSII_h_EXP_307), EC 1.10.3.9
   2 H2O, water [chloroplast] + 4 H+, proton [chloroplast] + 4 Photon [chloroplast] + 2 Plastoquinone-9 [chloroplast] + 0.0101535 prot_G00236 [chloroplast] + 0.00851752 prot_G00247 [chloroplast] + 0.0043989 prot_G00294 [chloroplast] + 0.00585607 prot_G00357 [chloroplast] + 0.00411388 prot_G00602 [chloroplast] + 0.00354605 prot_G00645 [chloroplast] + 0.00334461 prot_G00899 [chloroplast] + 0.00747528 prot_G01087 [chloroplast] + 0.0106338 prot_G01424 [chloroplast] + 0.0266649 prot_G01579 [chloroplast] + 0.0118793 prot_G01693 [chloroplast] + 0.0033811 prot_G01701 [chloroplast] + 0.0170967 prot_G01712 [chloroplast] + 0.0144323 prot_P56761 [chloroplast] + 0.00342562 prot_P56779 [chloroplast] + 0.00150243 prot_P56781 [chloroplast] + 0.0025454 prot_P56782 [chloroplast] + 0.00239724 prot_P56790 [chloroplast] + 0.00163125 prot_P60129 [chloroplast] + 0.00139477 prot_P61839 [chloroplast] + 0.00161446 prot_P62095 [chloroplast] + 0.00152104 prot_P62100 [chloroplast] + 0.00138054 prot_P62109 [chloroplast] + 0.00172321 prot_P62113 [chloroplast] -> O2, oxygen [chloroplast] + 4 H+, proton [thylakoidLumen] + 2 Plastoquinol-9 [chloroplast]
   Genes: ATSah_0_CG10480 and ATSah_0_CG10880 and ATSah_0_CG10890 and ATSah_0_CG11420 and ATSah_0_1G15510 and ATSah_0_1G42560 and ATSah_0_1G60130 and ATSah_0_1G70900 and ATSah_0_2G15380 and ATSah_0_2G30860 and ATSah_0_3G30240 and ATSah_0_4G14820 and ATSah_0_5G64760 and AtCg00070 and AtCg00080 and AtCg00220 and AtCg00270 and AtCg00300 and AtCg00550 and AtCg00560 and AtCg00570 and AtCg00580 and AtCg00690 and AtCg00700
   KEGG R09503; MetaNetX MNXR112923

555. photosystem II (PSII_h_EXP_308), EC 1.10.3.9
   2 H2O, water [chloroplast] + 4 H+, proton [chloroplast] + 4 Photon [chloroplast] + 2 Plastoquinone-9 [chloroplast] + 0.0101535 prot_G00236 [chloroplast] + 0.00851752 prot_G00247 [chloroplast] + 0.0043989 prot_G00294 [chloroplast] + 0.00585607 prot_G00357 [chloroplast] + 0.00411388 prot_G00602 [chloroplast] + 0.00354605 prot_G00645 [chloroplast] + 0.00334461 prot_G00899 [chloroplast] + 0.00747528 prot_G01087 [chloroplast] + 0.0106338 prot_G01424 [chloroplast] + 0.0170967 prot_G01606 [chloroplast] + 0.0118793 prot_G01693 [chloroplast] + 0.0033811 prot_G01701 [chloroplast] + 0.0266649 prot_G01748 [chloroplast] + 0.0144323 prot_P56761 [chloroplast] + 0.00342562 prot_P56779 [chloroplast] + 0.00150243 prot_P56781 [chloroplast] + 0.0025454 prot_P56782 [chloroplast] + 0.00239724 prot_P56790 [chloroplast] + 0.00163125 prot_P60129 [chloroplast] + 0.00139477 prot_P61839 [chloroplast] + 0.00161446 prot_P62095 [chloroplast] + 0.00152104 prot_P62100 [chloroplast] + 0.00138054 prot_P62109 [chloroplast] + 0.00172321 prot_P62113 [chloroplast] -> O2, oxygen [chloroplast] + 4 H+, proton [thylakoidLumen] + 2 Plastoquinol-9 [chloroplast]
   Genes: ATSah_0_CG10210 and ATSah_0_CG10890 and ATSah_0_CG11090 and ATSah_0_CG11420 and ATSah_0_1G15510 and ATSah_0_1G42560 and ATSah_0_1G60130 and ATSah_0_1G70900 and ATSah_0_2G15380 and ATSah_0_2G30860 and ATSah_0_3G30240 and ATSah_0_4G14820 and ATSah_0_5G64760 and AtCg00070 and AtCg00080 and AtCg00220 and AtCg00270 and AtCg00300 and AtCg00550 and AtCg00560 and AtCg00570 and AtCg00580 and AtCg00690 and AtCg00700
   KEGG R09503; MetaNetX MNXR112923

556. photosystem II (PSII_h_EXP_309), EC 1.10.3.9
   2 H2O, water [chloroplast] + 4 H+, proton [chloroplast] + 4 Photon [chloroplast] + 2 Plastoquinone-9 [chloroplast] + 0.0101535 prot_G00236 [chloroplast] + 0.00851752 prot_G00247 [chloroplast] + 0.0043989 prot_G00294 [chloroplast] + 0.00585607 prot_G00357 [chloroplast] + 0.00411388 prot_G00602 [chloroplast] + 0.00354605 prot_G00645 [chloroplast] + 0.00334461 prot_G00899 [chloroplast] + 0.00747528 prot_G01087 [chloroplast] + 0.0106338 prot_G01424 [chloroplast] + 0.0033811 prot_G01673 [chloroplast] + 0.0118793 prot_G01693 [chloroplast] + 0.0170967 prot_G01712 [chloroplast] + 0.0266649 prot_G01748 [chloroplast] + 0.0144323 prot_P56761 [chloroplast] + 0.00342562 prot_P56779 [chloroplast] + 0.00150243 prot_P56781 [chloroplast] + 0.0025454 prot_P56782 [chloroplast] + 0.00239724 prot_P56790 [chloroplast] + 0.00163125 prot_P60129 [chloroplast] + 0.00139477 prot_P61839 [chloroplast] + 0.00161446 prot_P62095 [chloroplast] + 0.00152104 prot_P62100 [chloroplast] + 0.00138054 prot_P62109 [chloroplast] + 0.00172321 prot_P62113 [chloroplast] -> O2, oxygen [chloroplast] + 4 H+, proton [thylakoidLumen] + 2 Plastoquinol-9 [chloroplast]
   Genes: ATSah_0_CG10210 and ATSah_0_CG10880 and ATSah_0_CG11100 and ATSah_0_CG11420 and ATSah_0_1G15510 and ATSah_0_1G42560 and ATSah_0_1G60130 and ATSah_0_1G70900 and ATSah_0_2G15380 and ATSah_0_2G30860 and ATSah_0_3G30240 and ATSah_0_4G14820 and ATSah_0_5G64760 and AtCg00070 and AtCg00080 and AtCg00220 and AtCg00270 and AtCg00300 and AtCg00550 and AtCg00560 and AtCg00570 and AtCg00580 and AtCg00690 and AtCg00700
   KEGG R09503; MetaNetX MNXR112923

557. photosystem II (PSII_h_EXP_31), EC 1.10.3.9
   2 H2O, water [chloroplast] + 4 H+, proton [chloroplast] + 4 Photon [chloroplast] + 2 Plastoquinone-9 [chloroplast] + 0.0101535 prot_G00236 [chloroplast] + 0.00851752 prot_G00247 [chloroplast] + 0.0043989 prot_G00294 [chloroplast] + 0.00585607 prot_G00357 [chloroplast] + 0.00411388 prot_G00602 [chloroplast] + 0.00354605 prot_G00645 [chloroplast] + 0.00334461 prot_G00899 [chloroplast] + 0.00721216 prot_G00996 [chloroplast] + 0.0106338 prot_G01424 [chloroplast] + 0.0033811 prot_G01591 [chloroplast] + 0.0170967 prot_G01712 [chloroplast] + 0.0118793 prot_G01719 [chloroplast] + 0.0266649 prot_G01722 [chloroplast] + 0.0144323 prot_P56761 [chloroplast] + 0.00342562 prot_P56779 [chloroplast] + 0.00150243 prot_P56781 [chloroplast] + 0.0025454 prot_P56782 [chloroplast] + 0.00239724 prot_P56790 [chloroplast] + 0.00163125 prot_P60129 [chloroplast] + 0.00139477 prot_P61839 [chloroplast] + 0.00161446 prot_P62095 [chloroplast] + 0.00152104 prot_P62100 [chloroplast] + 0.00138054 prot_P62109 [chloroplast] + 0.00172321 prot_P62113 [chloroplast] -> O2, oxygen [chloroplast] + 4 H+, proton [thylakoidLumen] + 2 Plastoquinol-9 [chloroplast]
   Genes: ATSah_0_CG10620 and ATSah_0_CG10880 and ATSah_0_CG10990 and ATSah_0_CG11620 and ATSah_0_1G15510 and ATSah_0_1G42560 and ATSah_0_1G60130 and ATSah_0_1G70900 and ATSah_0_2G15380 and ATSah_0_2G30860 and ATSah_0_3G30240 and ATSah_0_4G29200 and ATSah_0_5G64760 and AtCg00070 and AtCg00080 and AtCg00220 and AtCg00270 and AtCg00300 and AtCg00550 and AtCg00560 and AtCg00570 and AtCg00580 and AtCg00690 and AtCg00700
   KEGG R09503; MetaNetX MNXR112923

558. photosystem II (PSII_h_EXP_310), EC 1.10.3.9
   2 H2O, water [chloroplast] + 4 H+, proton [chloroplast] + 4 Photon [chloroplast] + 2 Plastoquinone-9 [chloroplast] + 0.0101535 prot_G00236 [chloroplast] + 0.00851752 prot_G00247 [chloroplast] + 0.0043989 prot_G00294 [chloroplast] + 0.00585607 prot_G00357 [chloroplast] + 0.00411388 prot_G00602 [chloroplast] + 0.00354605 prot_G00645 [chloroplast] + 0.00334461 prot_G00899 [chloroplast] + 0.00747528 prot_G01087 [chloroplast] + 0.0106338 prot_G01424 [chloroplast] + 0.0033811 prot_G01591 [chloroplast] + 0.0170967 prot_G01637 [chloroplast] + 0.0118793 prot_G01693 [chloroplast] + 0.0266649 prot_G01748 [chloroplast] + 0.0144323 prot_P56761 [chloroplast] + 0.00342562 prot_P56779 [chloroplast] + 0.00150243 prot_P56781 [chloroplast] + 0.0025454 prot_P56782 [chloroplast] + 0.00239724 prot_P56790 [chloroplast] + 0.00163125 prot_P60129 [chloroplast] + 0.00139477 prot_P61839 [chloroplast] + 0.00161446 prot_P62095 [chloroplast] + 0.00152104 prot_P62100 [chloroplast] + 0.00138054 prot_P62109 [chloroplast] + 0.00172321 prot_P62113 [chloroplast] -> O2, oxygen [chloroplast] + 4 H+, proton [thylakoidLumen] + 2 Plastoquinol-9 [chloroplast]
   Genes: ATSah_0_CG10210 and ATSah_0_CG10980 and ATSah_0_CG10990 and ATSah_0_CG11420 and ATSah_0_1G15510 and ATSah_0_1G42560 and ATSah_0_1G60130 and ATSah_0_1G70900 and ATSah_0_2G15380 and ATSah_0_2G30860 and ATSah_0_3G30240 and ATSah_0_4G14820 and ATSah_0_5G64760 and AtCg00070 and AtCg00080 and AtCg00220 and AtCg00270 and AtCg00300 and AtCg00550 and AtCg00560 and AtCg00570 and AtCg00580 and AtCg00690 and AtCg00700
   KEGG R09503; MetaNetX MNXR112923

559. photosystem II (PSII_h_EXP_311), EC 1.10.3.9
   2 H2O, water [chloroplast] + 4 H+, proton [chloroplast] + 4 Photon [chloroplast] + 2 Plastoquinone-9 [chloroplast] + 0.0101535 prot_G00236 [chloroplast] + 0.00851752 prot_G00247 [chloroplast] + 0.0043989 prot_G00294 [chloroplast] + 0.00585607 prot_G00357 [chloroplast] + 0.00411388 prot_G00602 [chloroplast] + 0.00354605 prot_G00645 [chloroplast] + 0.00334461 prot_G00899 [chloroplast] + 0.00747528 prot_G01087 [chloroplast] + 0.0106338 prot_G01424 [chloroplast] + 0.0033811 prot_G01701 [chloroplast] + 0.0170967 prot_G01712 [chloroplast] + 0.0118793 prot_G01719 [chloroplast] + 0.0266649 prot_G01748 [chloroplast] + 0.0144323 prot_P56761 [chloroplast] + 0.00342562 prot_P56779 [chloroplast] + 0.00150243 prot_P56781 [chloroplast] + 0.0025454 prot_P56782 [chloroplast] + 0.00239724 prot_P56790 [chloroplast] + 0.00163125 prot_P60129 [chloroplast] + 0.00139477 prot_P61839 [chloroplast] + 0.00161446 prot_P62095 [chloroplast] + 0.00152104 prot_P62100 [chloroplast] + 0.00138054 prot_P62109 [chloroplast] + 0.00172321 prot_P62113 [chloroplast] -> O2, oxygen [chloroplast] + 4 H+, proton [thylakoidLumen] + 2 Plastoquinol-9 [chloroplast]
   Genes: ATSah_0_CG10210 and ATSah_0_CG10880 and ATSah_0_CG10890 and ATSah_0_CG11620 and ATSah_0_1G15510 and ATSah_0_1G42560 and ATSah_0_1G60130 and ATSah_0_1G70900 and ATSah_0_2G15380 and ATSah_0_2G30860 and ATSah_0_3G30240 and ATSah_0_4G14820 and ATSah_0_5G64760 and AtCg00070 and AtCg00080 and AtCg00220 and AtCg00270 and AtCg00300 and AtCg00550 and AtCg00560 and AtCg00570 and AtCg00580 and AtCg00690 and AtCg00700
   KEGG R09503; MetaNetX MNXR112923

560. photosystem II (PSII_h_EXP_312), EC 1.10.3.9
   2 H2O, water [chloroplast] + 4 H+, proton [chloroplast] + 4 Photon [chloroplast] + 2 Plastoquinone-9 [chloroplast] + 0.0101535 prot_G00236 [chloroplast] + 0.00851752 prot_G00247 [chloroplast] + 0.0043989 prot_G00294 [chloroplast] + 0.00585607 prot_G00357 [chloroplast] + 0.00411388 prot_G00602 [chloroplast] + 0.00354605 prot_G00645 [chloroplast] + 0.00334461 prot_G00899 [chloroplast] + 0.00747528 prot_G01087 [chloroplast] + 0.0106338 prot_G01424 [chloroplast] + 0.0170967 prot_G01637 [chloroplast] + 0.0118793 prot_G01693 [chloroplast] + 0.0033811 prot_G01701 [chloroplast] + 0.0266649 prot_G01748 [chloroplast] + 0.0144323 prot_P56761 [chloroplast] + 0.00342562 prot_P56779 [chloroplast] + 0.00150243 prot_P56781 [chloroplast] + 0.0025454 prot_P56782 [chloroplast] + 0.00239724 prot_P56790 [chloroplast] + 0.00163125 prot_P60129 [chloroplast] + 0.00139477 prot_P61839 [chloroplast] + 0.00161446 prot_P62095 [chloroplast] + 0.00152104 prot_P62100 [chloroplast] + 0.00138054 prot_P62109 [chloroplast] + 0.00172321 prot_P62113 [chloroplast] -> O2, oxygen [chloroplast] + 4 H+, proton [thylakoidLumen] + 2 Plastoquinol-9 [chloroplast]
   Genes: ATSah_0_CG10210 and ATSah_0_CG10890 and ATSah_0_CG10980 and ATSah_0_CG11420 and ATSah_0_1G15510 and ATSah_0_1G42560 and ATSah_0_1G60130 and ATSah_0_1G70900 and ATSah_0_2G15380 and ATSah_0_2G30860 and ATSah_0_3G30240 and ATSah_0_4G14820 and ATSah_0_5G64760 and AtCg00070 and AtCg00080 and AtCg00220 and AtCg00270 and AtCg00300 and AtCg00550 and AtCg00560 and AtCg00570 and AtCg00580 and AtCg00690 and AtCg00700
   KEGG R09503; MetaNetX MNXR112923

561. photosystem II (PSII_h_EXP_313), EC 1.10.3.9
   2 H2O, water [chloroplast] + 4 H+, proton [chloroplast] + 4 Photon [chloroplast] + 2 Plastoquinone-9 [chloroplast] + 0.0101535 prot_G00236 [chloroplast] + 0.00851752 prot_G00247 [chloroplast] + 0.0043989 prot_G00294 [chloroplast] + 0.00585607 prot_G00357 [chloroplast] + 0.00411388 prot_G00602 [chloroplast] + 0.00354605 prot_G00645 [chloroplast] + 0.00334461 prot_G00899 [chloroplast] + 0.00747528 prot_G01087 [chloroplast] + 0.0106338 prot_G01424 [chloroplast] + 0.0033811 prot_G01591 [chloroplast] + 0.0118793 prot_G01693 [chloroplast] + 0.0170967 prot_G01712 [chloroplast] + 0.0266649 prot_G01748 [chloroplast] + 0.0144323 prot_P56761 [chloroplast] + 0.00342562 prot_P56779 [chloroplast] + 0.00150243 prot_P56781 [chloroplast] + 0.0025454 prot_P56782 [chloroplast] + 0.00239724 prot_P56790 [chloroplast] + 0.00163125 prot_P60129 [chloroplast] + 0.00139477 prot_P61839 [chloroplast] + 0.00161446 prot_P62095 [chloroplast] + 0.00152104 prot_P62100 [chloroplast] + 0.00138054 prot_P62109 [chloroplast] + 0.00172321 prot_P62113 [chloroplast] -> O2, oxygen [chloroplast] + 4 H+, proton [thylakoidLumen] + 2 Plastoquinol-9 [chloroplast]
   Genes: ATSah_0_CG10210 and ATSah_0_CG10880 and ATSah_0_CG10990 and ATSah_0_CG11420 and ATSah_0_1G15510 and ATSah_0_1G42560 and ATSah_0_1G60130 and ATSah_0_1G70900 and ATSah_0_2G15380 and ATSah_0_2G30860 and ATSah_0_3G30240 and ATSah_0_4G14820 and ATSah_0_5G64760 and AtCg00070 and AtCg00080 and AtCg00220 and AtCg00270 and AtCg00300 and AtCg00550 and AtCg00560 and AtCg00570 and AtCg00580 and AtCg00690 and AtCg00700
   KEGG R09503; MetaNetX MNXR112923

562. photosystem II (PSII_h_EXP_314), EC 1.10.3.9
   2 H2O, water [chloroplast] + 4 H+, proton [chloroplast] + 4 Photon [chloroplast] + 2 Plastoquinone-9 [chloroplast] + 0.0101535 prot_G00236 [chloroplast] + 0.00851752 prot_G00247 [chloroplast] + 0.0043989 prot_G00294 [chloroplast] + 0.00585607 prot_G00357 [chloroplast] + 0.00411388 prot_G00602 [chloroplast] + 0.00354605 prot_G00645 [chloroplast] + 0.00334461 prot_G00899 [chloroplast] + 0.00747528 prot_G01087 [chloroplast] + 0.0106338 prot_G01424 [chloroplast] + 0.0118793 prot_G01693 [chloroplast] + 0.0033811 prot_G01701 [chloroplast] + 0.0170967 prot_G01712 [chloroplast] + 0.0266649 prot_G01748 [chloroplast] + 0.0144323 prot_P56761 [chloroplast] + 0.00342562 prot_P56779 [chloroplast] + 0.00150243 prot_P56781 [chloroplast] + 0.0025454 prot_P56782 [chloroplast] + 0.00239724 prot_P56790 [chloroplast] + 0.00163125 prot_P60129 [chloroplast] + 0.00139477 prot_P61839 [chloroplast] + 0.00161446 prot_P62095 [chloroplast] + 0.00152104 prot_P62100 [chloroplast] + 0.00138054 prot_P62109 [chloroplast] + 0.00172321 prot_P62113 [chloroplast] -> O2, oxygen [chloroplast] + 4 H+, proton [thylakoidLumen] + 2 Plastoquinol-9 [chloroplast]
   Genes: ATSah_0_CG10210 and ATSah_0_CG10880 and ATSah_0_CG10890 and ATSah_0_CG11420 and ATSah_0_1G15510 and ATSah_0_1G42560 and ATSah_0_1G60130 and ATSah_0_1G70900 and ATSah_0_2G15380 and ATSah_0_2G30860 and ATSah_0_3G30240 and ATSah_0_4G14820 and ATSah_0_5G64760 and AtCg00070 and AtCg00080 and AtCg00220 and AtCg00270 and AtCg00300 and AtCg00550 and AtCg00560 and AtCg00570 and AtCg00580 and AtCg00690 and AtCg00700
   KEGG R09503; MetaNetX MNXR112923

563. photosystem II (PSII_h_EXP_315), EC 1.10.3.9
   2 H2O, water [chloroplast] + 4 H+, proton [chloroplast] + 4 Photon [chloroplast] + 2 Plastoquinone-9 [chloroplast] + 0.0101535 prot_G00236 [chloroplast] + 0.00851752 prot_G00247 [chloroplast] + 0.0043989 prot_G00294 [chloroplast] + 0.00585607 prot_G00357 [chloroplast] + 0.00411388 prot_G00602 [chloroplast] + 0.00354605 prot_G00645 [chloroplast] + 0.00334461 prot_G00899 [chloroplast] + 0.00747528 prot_G01087 [chloroplast] + 0.0106338 prot_G01424 [chloroplast] + 0.0170967 prot_G01606 [chloroplast] + 0.0033811 prot_G01673 [chloroplast] + 0.0115563 prot_G01681 [chloroplast] + 0.0266649 prot_G01737 [chloroplast] + 0.0144323 prot_P56761 [chloroplast] + 0.00342562 prot_P56779 [chloroplast] + 0.00150243 prot_P56781 [chloroplast] + 0.0025454 prot_P56782 [chloroplast] + 0.00239724 prot_P56790 [chloroplast] + 0.00163125 prot_P60129 [chloroplast] + 0.00139477 prot_P61839 [chloroplast] + 0.00161446 prot_P62095 [chloroplast] + 0.00152104 prot_P62100 [chloroplast] + 0.00138054 prot_P62109 [chloroplast] + 0.00172321 prot_P62113 [chloroplast] -> O2, oxygen [chloroplast] + 4 H+, proton [thylakoidLumen] + 2 Plastoquinol-9 [chloroplast]
   Genes: ATSah_0_CG10340 and ATSah_0_CG10660 and ATSah_0_CG11090 and ATSah_0_CG11100 and ATSah_0_1G15510 and ATSah_0_1G42560 and ATSah_0_1G60130 and ATSah_0_1G70900 and ATSah_0_2G15380 and ATSah_0_2G30860 and ATSah_0_3G30240 and ATSah_0_4G14820 and ATSah_0_5G64760 and AtCg00070 and AtCg00080 and AtCg00220 and AtCg00270 and AtCg00300 and AtCg00550 and AtCg00560 and AtCg00570 and AtCg00580 and AtCg00690 and AtCg00700
   KEGG R09503; MetaNetX MNXR112923

564. photosystem II (PSII_h_EXP_316), EC 1.10.3.9
   2 H2O, water [chloroplast] + 4 H+, proton [chloroplast] + 4 Photon [chloroplast] + 2 Plastoquinone-9 [chloroplast] + 0.0101535 prot_G00236 [chloroplast] + 0.00851752 prot_G00247 [chloroplast] + 0.0043989 prot_G00294 [chloroplast] + 0.00585607 prot_G00357 [chloroplast] + 0.00411388 prot_G00602 [chloroplast] + 0.00354605 prot_G00645 [chloroplast] + 0.00334461 prot_G00899 [chloroplast] + 0.00747528 prot_G01087 [chloroplast] + 0.0106338 prot_G01424 [chloroplast] + 0.0170967 prot_G01606 [chloroplast] + 0.0033811 prot_G01673 [chloroplast] + 0.0115563 prot_G01681 [chloroplast] + 0.0266649 prot_G01722 [chloroplast] + 0.0144323 prot_P56761 [chloroplast] + 0.00342562 prot_P56779 [chloroplast] + 0.00150243 prot_P56781 [chloroplast] + 0.0025454 prot_P56782 [chloroplast] + 0.00239724 prot_P56790 [chloroplast] + 0.00163125 prot_P60129 [chloroplast] + 0.00139477 prot_P61839 [chloroplast] + 0.00161446 prot_P62095 [chloroplast] + 0.00152104 prot_P62100 [chloroplast] + 0.00138054 prot_P62109 [chloroplast] + 0.00172321 prot_P62113 [chloroplast] -> O2, oxygen [chloroplast] + 4 H+, proton [thylakoidLumen] + 2 Plastoquinol-9 [chloroplast]
   Genes: ATSah_0_CG10340 and ATSah_0_CG10620 and ATSah_0_CG11090 and ATSah_0_CG11100 and ATSah_0_1G15510 and ATSah_0_1G42560 and ATSah_0_1G60130 and ATSah_0_1G70900 and ATSah_0_2G15380 and ATSah_0_2G30860 and ATSah_0_3G30240 and ATSah_0_4G14820 and ATSah_0_5G64760 and AtCg00070 and AtCg00080 and AtCg00220 and AtCg00270 and AtCg00300 and AtCg00550 and AtCg00560 and AtCg00570 and AtCg00580 and AtCg00690 and AtCg00700
   KEGG R09503; MetaNetX MNXR112923

565. photosystem II (PSII_h_EXP_317), EC 1.10.3.9
   2 H2O, water [chloroplast] + 4 H+, proton [chloroplast] + 4 Photon [chloroplast] + 2 Plastoquinone-9 [chloroplast] + 0.0101535 prot_G00236 [chloroplast] + 0.00851752 prot_G00247 [chloroplast] + 0.0043989 prot_G00294 [chloroplast] + 0.00585607 prot_G00357 [chloroplast] + 0.00411388 prot_G00602 [chloroplast] + 0.00354605 prot_G00645 [chloroplast] + 0.00334461 prot_G00899 [chloroplast] + 0.00747528 prot_G01087 [chloroplast] + 0.0106338 prot_G01424 [chloroplast] + 0.0170967 prot_G01606 [chloroplast] + 0.0266649 prot_G01623 [chloroplast] + 0.0033811 prot_G01673 [chloroplast] + 0.0115563 prot_G01681 [chloroplast] + 0.0144323 prot_P56761 [chloroplast] + 0.00342562 prot_P56779 [chloroplast] + 0.00150243 prot_P56781 [chloroplast] + 0.0025454 prot_P56782 [chloroplast] + 0.00239724 prot_P56790 [chloroplast] + 0.00163125 prot_P60129 [chloroplast] + 0.00139477 prot_P61839 [chloroplast] + 0.00161446 prot_P62095 [chloroplast] + 0.00152104 prot_P62100 [chloroplast] + 0.00138054 prot_P62109 [chloroplast] + 0.00172321 prot_P62113 [chloroplast] -> O2, oxygen [chloroplast] + 4 H+, proton [thylakoidLumen] + 2 Plastoquinol-9 [chloroplast]
   Genes: ATSah_0_CG10340 and ATSah_0_CG10560 and ATSah_0_CG11090 and ATSah_0_CG11100 and ATSah_0_1G15510 and ATSah_0_1G42560 and ATSah_0_1G60130 and ATSah_0_1G70900 and ATSah_0_2G15380 and ATSah_0_2G30860 and ATSah_0_3G30240 and ATSah_0_4G14820 and ATSah_0_5G64760 and AtCg00070 and AtCg00080 and AtCg00220 and AtCg00270 and AtCg00300 and AtCg00550 and AtCg00560 and AtCg00570 and AtCg00580 and AtCg00690 and AtCg00700
   KEGG R09503; MetaNetX MNXR112923

566. photosystem II (PSII_h_EXP_318), EC 1.10.3.9
   2 H2O, water [chloroplast] + 4 H+, proton [chloroplast] + 4 Photon [chloroplast] + 2 Plastoquinone-9 [chloroplast] + 0.0101535 prot_G00236 [chloroplast] + 0.00851752 prot_G00247 [chloroplast] + 0.0043989 prot_G00294 [chloroplast] + 0.00585607 prot_G00357 [chloroplast] + 0.00411388 prot_G00602 [chloroplast] + 0.00354605 prot_G00645 [chloroplast] + 0.00334461 prot_G00899 [chloroplast] + 0.00747528 prot_G01087 [chloroplast] + 0.0106338 prot_G01424 [chloroplast] + 0.0033811 prot_G01591 [chloroplast] + 0.0170967 prot_G01606 [chloroplast] + 0.0115563 prot_G01681 [chloroplast] + 0.0266649 prot_G01737 [chloroplast] + 0.0144323 prot_P56761 [chloroplast] + 0.00342562 prot_P56779 [chloroplast] + 0.00150243 prot_P56781 [chloroplast] + 0.0025454 prot_P56782 [chloroplast] + 0.00239724 prot_P56790 [chloroplast] + 0.00163125 prot_P60129 [chloroplast] + 0.00139477 prot_P61839 [chloroplast] + 0.00161446 prot_P62095 [chloroplast] + 0.00152104 prot_P62100 [chloroplast] + 0.00138054 prot_P62109 [chloroplast] + 0.00172321 prot_P62113 [chloroplast] -> O2, oxygen [chloroplast] + 4 H+, proton [thylakoidLumen] + 2 Plastoquinol-9 [chloroplast]
   Genes: ATSah_0_CG10340 and ATSah_0_CG10660 and ATSah_0_CG10990 and ATSah_0_CG11090 and ATSah_0_1G15510 and ATSah_0_1G42560 and ATSah_0_1G60130 and ATSah_0_1G70900 and ATSah_0_2G15380 and ATSah_0_2G30860 and ATSah_0_3G30240 and ATSah_0_4G14820 and ATSah_0_5G64760 and AtCg00070 and AtCg00080 and AtCg00220 and AtCg00270 and AtCg00300 and AtCg00550 and AtCg00560 and AtCg00570 and AtCg00580 and AtCg00690 and AtCg00700
   KEGG R09503; MetaNetX MNXR112923

567. photosystem II (PSII_h_EXP_319), EC 1.10.3.9
   2 H2O, water [chloroplast] + 4 H+, proton [chloroplast] + 4 Photon [chloroplast] + 2 Plastoquinone-9 [chloroplast] + 0.0101535 prot_G00236 [chloroplast] + 0.00851752 prot_G00247 [chloroplast] + 0.0043989 prot_G00294 [chloroplast] + 0.00585607 prot_G00357 [chloroplast] + 0.00411388 prot_G00602 [chloroplast] + 0.00354605 prot_G00645 [chloroplast] + 0.00334461 prot_G00899 [chloroplast] + 0.00747528 prot_G01087 [chloroplast] + 0.0106338 prot_G01424 [chloroplast] + 0.0170967 prot_G01637 [chloroplast] + 0.0033811 prot_G01673 [chloroplast] + 0.0115563 prot_G01681 [chloroplast] + 0.0266649 prot_G01737 [chloroplast] + 0.0144323 prot_P56761 [chloroplast] + 0.00342562 prot_P56779 [chloroplast] + 0.00150243 prot_P56781 [chloroplast] + 0.0025454 prot_P56782 [chloroplast] + 0.00239724 prot_P56790 [chloroplast] + 0.00163125 prot_P60129 [chloroplast] + 0.00139477 prot_P61839 [chloroplast] + 0.00161446 prot_P62095 [chloroplast] + 0.00152104 prot_P62100 [chloroplast] + 0.00138054 prot_P62109 [chloroplast] + 0.00172321 prot_P62113 [chloroplast] -> O2, oxygen [chloroplast] + 4 H+, proton [thylakoidLumen] + 2 Plastoquinol-9 [chloroplast]
   Genes: ATSah_0_CG10340 and ATSah_0_CG10660 and ATSah_0_CG10980 and ATSah_0_CG11100 and ATSah_0_1G15510 and ATSah_0_1G42560 and ATSah_0_1G60130 and ATSah_0_1G70900 and ATSah_0_2G15380 and ATSah_0_2G30860 and ATSah_0_3G30240 and ATSah_0_4G14820 and ATSah_0_5G64760 and AtCg00070 and AtCg00080 and AtCg00220 and AtCg00270 and AtCg00300 and AtCg00550 and AtCg00560 and AtCg00570 and AtCg00580 and AtCg00690 and AtCg00700
   KEGG R09503; MetaNetX MNXR112923

568. photosystem II (PSII_h_EXP_32), EC 1.10.3.9
   2 H2O, water [chloroplast] + 4 H+, proton [chloroplast] + 4 Photon [chloroplast] + 2 Plastoquinone-9 [chloroplast] + 0.0101535 prot_G00236 [chloroplast] + 0.00851752 prot_G00247 [chloroplast] + 0.0043989 prot_G00294 [chloroplast] + 0.00585607 prot_G00357 [chloroplast] + 0.00411388 prot_G00602 [chloroplast] + 0.00354605 prot_G00645 [chloroplast] + 0.00334461 prot_G00899 [chloroplast] + 0.00721216 prot_G00996 [chloroplast] + 0.0106338 prot_G01424 [chloroplast] + 0.0266649 prot_G01579 [chloroplast] + 0.0170967 prot_G01606 [chloroplast] + 0.0033811 prot_G01673 [chloroplast] + 0.0118793 prot_G01693 [chloroplast] + 0.0144323 prot_P56761 [chloroplast] + 0.00342562 prot_P56779 [chloroplast] + 0.00150243 prot_P56781 [chloroplast] + 0.0025454 prot_P56782 [chloroplast] + 0.00239724 prot_P56790 [chloroplast] + 0.00163125 prot_P60129 [chloroplast] + 0.00139477 prot_P61839 [chloroplast] + 0.00161446 prot_P62095 [chloroplast] + 0.00152104 prot_P62100 [chloroplast] + 0.00138054 prot_P62109 [chloroplast] + 0.00172321 prot_P62113 [chloroplast] -> O2, oxygen [chloroplast] + 4 H+, proton [thylakoidLumen] + 2 Plastoquinol-9 [chloroplast]
   Genes: ATSah_0_CG10480 and ATSah_0_CG11090 and ATSah_0_CG11100 and ATSah_0_CG11420 and ATSah_0_1G15510 and ATSah_0_1G42560 and ATSah_0_1G60130 and ATSah_0_1G70900 and ATSah_0_2G15380 and ATSah_0_2G30860 and ATSah_0_3G30240 and ATSah_0_4G29200 and ATSah_0_5G64760 and AtCg00070 and AtCg00080 and AtCg00220 and AtCg00270 and AtCg00300 and AtCg00550 and AtCg00560 and AtCg00570 and AtCg00580 and AtCg00690 and AtCg00700
   KEGG R09503; MetaNetX MNXR112923

569. photosystem II (PSII_h_EXP_320), EC 1.10.3.9
   2 H2O, water [chloroplast] + 4 H+, proton [chloroplast] + 4 Photon [chloroplast] + 2 Plastoquinone-9 [chloroplast] + 0.0101535 prot_G00236 [chloroplast] + 0.00851752 prot_G00247 [chloroplast] + 0.0043989 prot_G00294 [chloroplast] + 0.00585607 prot_G00357 [chloroplast] + 0.00411388 prot_G00602 [chloroplast] + 0.00354605 prot_G00645 [chloroplast] + 0.00334461 prot_G00899 [chloroplast] + 0.00747528 prot_G01087 [chloroplast] + 0.0106338 prot_G01424 [chloroplast] + 0.0033811 prot_G01591 [chloroplast] + 0.0170967 prot_G01606 [chloroplast] + 0.0115563 prot_G01681 [chloroplast] + 0.0266649 prot_G01722 [chloroplast] + 0.0144323 prot_P56761 [chloroplast] + 0.00342562 prot_P56779 [chloroplast] + 0.00150243 prot_P56781 [chloroplast] + 0.0025454 prot_P56782 [chloroplast] + 0.00239724 prot_P56790 [chloroplast] + 0.00163125 prot_P60129 [chloroplast] + 0.00139477 prot_P61839 [chloroplast] + 0.00161446 prot_P62095 [chloroplast] + 0.00152104 prot_P62100 [chloroplast] + 0.00138054 prot_P62109 [chloroplast] + 0.00172321 prot_P62113 [chloroplast] -> O2, oxygen [chloroplast] + 4 H+, proton [thylakoidLumen] + 2 Plastoquinol-9 [chloroplast]
   Genes: ATSah_0_CG10340 and ATSah_0_CG10620 and ATSah_0_CG10990 and ATSah_0_CG11090 and ATSah_0_1G15510 and ATSah_0_1G42560 and ATSah_0_1G60130 and ATSah_0_1G70900 and ATSah_0_2G15380 and ATSah_0_2G30860 and ATSah_0_3G30240 and ATSah_0_4G14820 and ATSah_0_5G64760 and AtCg00070 and AtCg00080 and AtCg00220 and AtCg00270 and AtCg00300 and AtCg00550 and AtCg00560 and AtCg00570 and AtCg00580 and AtCg00690 and AtCg00700
   KEGG R09503; MetaNetX MNXR112923

570. photosystem II (PSII_h_EXP_321), EC 1.10.3.9
   2 H2O, water [chloroplast] + 4 H+, proton [chloroplast] + 4 Photon [chloroplast] + 2 Plastoquinone-9 [chloroplast] + 0.0101535 prot_G00236 [chloroplast] + 0.00851752 prot_G00247 [chloroplast] + 0.0043989 prot_G00294 [chloroplast] + 0.00585607 prot_G00357 [chloroplast] + 0.00411388 prot_G00602 [chloroplast] + 0.00354605 prot_G00645 [chloroplast] + 0.00334461 prot_G00899 [chloroplast] + 0.00747528 prot_G01087 [chloroplast] + 0.0106338 prot_G01424 [chloroplast] + 0.0170967 prot_G01637 [chloroplast] + 0.0033811 prot_G01673 [chloroplast] + 0.0115563 prot_G01681 [chloroplast] + 0.0266649 prot_G01722 [chloroplast] + 0.0144323 prot_P56761 [chloroplast] + 0.00342562 prot_P56779 [chloroplast] + 0.00150243 prot_P56781 [chloroplast] + 0.0025454 prot_P56782 [chloroplast] + 0.00239724 prot_P56790 [chloroplast] + 0.00163125 prot_P60129 [chloroplast] + 0.00139477 prot_P61839 [chloroplast] + 0.00161446 prot_P62095 [chloroplast] + 0.00152104 prot_P62100 [chloroplast] + 0.00138054 prot_P62109 [chloroplast] + 0.00172321 prot_P62113 [chloroplast] -> O2, oxygen [chloroplast] + 4 H+, proton [thylakoidLumen] + 2 Plastoquinol-9 [chloroplast]
   Genes: ATSah_0_CG10340 and ATSah_0_CG10620 and ATSah_0_CG10980 and ATSah_0_CG11100 and ATSah_0_1G15510 and ATSah_0_1G42560 and ATSah_0_1G60130 and ATSah_0_1G70900 and ATSah_0_2G15380 and ATSah_0_2G30860 and ATSah_0_3G30240 and ATSah_0_4G14820 and ATSah_0_5G64760 and AtCg00070 and AtCg00080 and AtCg00220 and AtCg00270 and AtCg00300 and AtCg00550 and AtCg00560 and AtCg00570 and AtCg00580 and AtCg00690 and AtCg00700
   KEGG R09503; MetaNetX MNXR112923

571. photosystem II (PSII_h_EXP_322), EC 1.10.3.9
   2 H2O, water [chloroplast] + 4 H+, proton [chloroplast] + 4 Photon [chloroplast] + 2 Plastoquinone-9 [chloroplast] + 0.0101535 prot_G00236 [chloroplast] + 0.00851752 prot_G00247 [chloroplast] + 0.0043989 prot_G00294 [chloroplast] + 0.00585607 prot_G00357 [chloroplast] + 0.00411388 prot_G00602 [chloroplast] + 0.00354605 prot_G00645 [chloroplast] + 0.00334461 prot_G00899 [chloroplast] + 0.00747528 prot_G01087 [chloroplast] + 0.0106338 prot_G01424 [chloroplast] + 0.0266649 prot_G01579 [chloroplast] + 0.0170967 prot_G01606 [chloroplast] + 0.0033811 prot_G01673 [chloroplast] + 0.0115563 prot_G01681 [chloroplast] + 0.0144323 prot_P56761 [chloroplast] + 0.00342562 prot_P56779 [chloroplast] + 0.00150243 prot_P56781 [chloroplast] + 0.0025454 prot_P56782 [chloroplast] + 0.00239724 prot_P56790 [chloroplast] + 0.00163125 prot_P60129 [chloroplast] + 0.00139477 prot_P61839 [chloroplast] + 0.00161446 prot_P62095 [chloroplast] + 0.00152104 prot_P62100 [chloroplast] + 0.00138054 prot_P62109 [chloroplast] + 0.00172321 prot_P62113 [chloroplast] -> O2, oxygen [chloroplast] + 4 H+, proton [thylakoidLumen] + 2 Plastoquinol-9 [chloroplast]
   Genes: ATSah_0_CG10340 and ATSah_0_CG10480 and ATSah_0_CG11090 and ATSah_0_CG11100 and ATSah_0_1G15510 and ATSah_0_1G42560 and ATSah_0_1G60130 and ATSah_0_1G70900 and ATSah_0_2G15380 and ATSah_0_2G30860 and ATSah_0_3G30240 and ATSah_0_4G14820 and ATSah_0_5G64760 and AtCg00070 and AtCg00080 and AtCg00220 and AtCg00270 and AtCg00300 and AtCg00550 and AtCg00560 and AtCg00570 and AtCg00580 and AtCg00690 and AtCg00700
   KEGG R09503; MetaNetX MNXR112923

572. photosystem II (PSII_h_EXP_323), EC 1.10.3.9
   2 H2O, water [chloroplast] + 4 H+, proton [chloroplast] + 4 Photon [chloroplast] + 2 Plastoquinone-9 [chloroplast] + 0.0101535 prot_G00236 [chloroplast] + 0.00851752 prot_G00247 [chloroplast] + 0.0043989 prot_G00294 [chloroplast] + 0.00585607 prot_G00357 [chloroplast] + 0.00411388 prot_G00602 [chloroplast] + 0.00354605 prot_G00645 [chloroplast] + 0.00334461 prot_G00899 [chloroplast] + 0.00747528 prot_G01087 [chloroplast] + 0.0106338 prot_G01424 [chloroplast] + 0.0170967 prot_G01606 [chloroplast] + 0.0118793 prot_G01662 [chloroplast] + 0.0033811 prot_G01673 [chloroplast] + 0.0266649 prot_G01737 [chloroplast] + 0.0144323 prot_P56761 [chloroplast] + 0.00342562 prot_P56779 [chloroplast] + 0.00150243 prot_P56781 [chloroplast] + 0.0025454 prot_P56782 [chloroplast] + 0.00239724 prot_P56790 [chloroplast] + 0.00163125 prot_P60129 [chloroplast] + 0.00139477 prot_P61839 [chloroplast] + 0.00161446 prot_P62095 [chloroplast] + 0.00152104 prot_P62100 [chloroplast] + 0.00138054 prot_P62109 [chloroplast] + 0.00172321 prot_P62113 [chloroplast] -> O2, oxygen [chloroplast] + 4 H+, proton [thylakoidLumen] + 2 Plastoquinol-9 [chloroplast]
   Genes: ATSah_0_CG10150 and ATSah_0_CG10660 and ATSah_0_CG11090 and ATSah_0_CG11100 and ATSah_0_1G15510 and ATSah_0_1G42560 and ATSah_0_1G60130 and ATSah_0_1G70900 and ATSah_0_2G15380 and ATSah_0_2G30860 and ATSah_0_3G30240 and ATSah_0_4G14820 and ATSah_0_5G64760 and AtCg00070 and AtCg00080 and AtCg00220 and AtCg00270 and AtCg00300 and AtCg00550 and AtCg00560 and AtCg00570 and AtCg00580 and AtCg00690 and AtCg00700
   KEGG R09503; MetaNetX MNXR112923